One subsystem of 28035.9 (emmamglass/PATHGENN), a genome-scale metabolic model of Staphylococcus lugdunensis: 7 reactions and 8 genes.
The model file names no subsystems; reactions are grouped by the subsystem or pathway that their identifiers have in BiGG, VMH, KEGG or MetaCyc, so a group may be only a fragment of its pathway.
Gene identifiers with a prefix, such as dia:Dtpsy_1592, appear to be sequence matches in KEGG and can belong to other species.

1. cis-1,3-Dichloropropene chlorohydrolase, EC 3.8.1.5
   cis-1,3-Dichloropropene + H2O <-> cis-3-Chloro-2-propene-1-ol + H+ + Cl-  (cytosol)
   Genes: dia:Dtpsy_1592

2. 1,2-Dichloroethane halidohydrolase, EC 3.8.1.5
   Dutch liquid + H2O <-> 2-Chloroethanol + H+ + Cl-  (cytosol)
   Genes: dia:Dtpsy_1592

3. trans-1,3-Dichloropropene chlorohydrolase, EC 3.8.1.5
   trans-1,3-Dichloropropene + H2O <-> trans-3-Chloro-2-propene-1-ol + H+ + Cl-  (cytosol)
   Genes: dia:Dtpsy_1592

4. cis-3-Chloro-2-propene-1-ol:NAD+ oxidoreductase, EC 1.1.1.1
   NAD + cis-3-Chloro-2-propene-1-ol <-> cis-3-Chloroallyl aldehyde + NADH + H+  (cytosol)
   Genes: std:SPPN_10495 or slg:SLGD_02225 or reh:H16_B1699

5. rxn06890, EC 1.2.1.3
   H2O + cis-3-Chloroallyl aldehyde -> cis-3-Chloroacrylic acid + 3 H+  (cytosol)
   Genes: slg:SLGD_01007 or slg:SLGD_00479 or slg:SLGD_00902

6. Chloroacetaldehyde:NAD+ oxidoreductase, EC 1.2.1.-, 1.2.1.3
   2-Chloroethanal + H2O + NAD <-> Chloroacetic acid + NADH + 2 H+  (cytosol)
   Genes: slg:SLGD_01007 or slg:SLGD_00479 or slg:SLGD_00902

7. Reduced Ferredoxin:Acetylene Oxidoreductase (Atp-Hydrolysing), EC 1.18.6.1
   Ethyne + H2O + ATP + H+ + Reducedferredoxin <-> Ethylene + ADP + Phosphate + Oxidizedferredoxin  (cytosol)
   Genes: metf:CFE53_03355

Genes: dia:Dtpsy_1592, std:SPPN_10495, slg:SLGD_02225, reh:H16_B1699, slg:SLGD_01007, slg:SLGD_00479, slg:SLGD_00902, metf:CFE53_03355

Subsystem: Chloroalkane and chloroalkene degradation